Gut microbiome atlas model msp_0259: Reactions with no subsystem (part 1 of 2)
Organism: Coprococcus comes (metagenomic species pangenome msp_0259)
399 reactions.

1. Triphosphate phosphohydrolase (rxn00106), EC 3.6.1.25, 3.6.1.1
   Phosphate + PPi → H2O + Triphosphate  (cytosol)

2. ATP:polyphosphate phosphotransferase (rxn00104), EC 2.7.4.1
   ADP + H+ + Triphosphate → ATP + PPi  (cytosol)

3. adenylate kinase (Inorganic triphosphate) (rxn10052), EC 2.7.4.3
   AMP + H+ + Triphosphate ⇌ ADP + PPi  (cytosol)

4. Adenosine 3',5'-bisphosphate 3'(2')-phosphohydrolase (rxn00137), EC 3.1.3.7
   H2O + Adenosine 3-5-bisphosphate → Phosphate + AMP + H+  (cytosol)

5. S-Adenosyl-L-homocysteine aminohydrolase (rxn00142), EC 3.5.4.28
   NH3 + S-Inosyl-L-homocysteine → H2O + S-Adenosyl-homocysteine + H+  (cytosol)

6. S-adenosyl-L-methionine:cobalt-factor-II C20-methyltransferase (rxn04046), EC 2.1.1.151
   S-Adenosyl-L-methionine + Cobalt-precorrin 2 ⇌ S-Adenosyl-homocysteine + H+ + Cobalt-precorrin 3  (cytosol)

7. uroporphyrinogen methyltransferase (rxn09557), EC 2.1.1.107
   2 S-Adenosyl-L-methionine + UroporphyrinogenIII ⇌ 2 S-Adenosyl-homocysteine + 4 H+ + Sirohydrochlorin  (cytosol)

8. sirohydrochlorin ferrochelatase (rxn12221)
   Fe2+ + Sirohydrochlorin ⇌ 2 H+ + Siroheme  (cytosol)

9. Biomass_Bacteria
   54.613 H2O + 59.98 ATP + 0.001787 NAD + 4.5e-05 NADH + 0.000335 NADPH + 0.000112 NADP + 0.000168 CoA + 0.01128 NH3 + 0.000223 FAD + 0.000223 Pyridoxal phosphate + 0.000223 S-Adenosyl-L-methionine + 0.000279 Acetyl-CoA + 0.2557 L-Glutamate + 0.000223 Heme + 0.003008 Mn2+ + 0.5953 Glycine + 0.003008 Zn2+ + 0.4991 L-Alanine + 0.2091 GTP + 0.3334 L-Lysine + 0.2342 L-Aspartate + 0.000223 GSH + 0.00376 Sulfate + 0.2874 L-Arginine + 0.1298 CTP + 0.2557 L-Glutamine + 0.2097 L-Serine + 0.000223 TPP + 0.003008 Cu2+ + 0.1493 L-Methionine + 0.1401 UTP + 0.004512 Ca2+ + 0.05523 L-Tryptophan + 0.18 L-Phenylalanine + 0.134 L-Tyrosine + 3.1e-05 Malonyl-CoA + 9.8e-05 Succinyl-CoA + 0.08899 L-Cysteine + 0.000223 Tetrahydrofolate + 0.004512 Cl- + 0.4378 L-Leucine + 0.02481 dATP + 0.03327 Putrescine + 0.0921 L-Histidine + 0.000223 5-10-Methylenetetrahydrofolate + 0.2148 L-Proline + 0.2342 L-Asparagine + 0.003008 Co2+ + 0.4119 L-Valine + 0.2465 L-Threonine + 0.000223 10-Formyltetrahydrofolate + 0.000223 Chorismate + 0.000223 Riboflavin + 0.02561 dGTP + 0.007519 Mg + 0.006744 Spermidine + 0.2823 L-Isoleucine + 0.000223 5-Methyltetrahydrofolate + 0.02561 dCTP + 0.02481 TTP + 0.000223 Siroheme + 5.5e-05 Bactoprenyl diphosphate + 0.006767 Fe2+ + 0.006767 fe3 + 0.001345 two linked disacharide tripeptide murein units (uncrosslinked, middle of chain) + 0.000605 two disacharide linked murein units, tripeptide crosslinked tetrapeptide (A2pm->D-ala) (middle of chain) + 0.005381 two linked disacharide tetrapeptide murein units (uncrosslinked, middle of chain) + 0.005448 two disacharide linked murein units, tetrapeptide corsslinked tetrapeptide (A2pm->D-ala) (middle of chain) + 0.000673 three disacharide linked murein units (tetrapeptide crosslinked tetrapeptide (A2pm->D-ala) & tetrapeptide corsslinked tetrapeptide (A2pm->D-ala)) (middle of chain) → 59.81 ADP + 58.8062 Phosphate + 0.7498 PPi + 59.81 H+ + Biomass  (cytosol)

10. Acetyl-CoA:glycine C-acetyltransferase (rxn00273), EC 2.3.1.29
   CoA + 2-Amino-acetoacetate → Acetyl-CoA + Glycine  (cytosol)

11. Acetyl-CoA:citrate CoA-transferase (rxn00972), EC 2.8.3.10
   Acetyl-CoA + Citrate ⇌ Acetate + (3S)-Citryl-CoA  (cytosol)

12. O-Acetylhomoserine succinate-lyase (adding cysteine) (rxn03382), EC 2.5.1.48
   Selenocysteine + O-Acetylhomoserine ⇌ Acetate + H+ + Selenocystathionine  (cytosol)

13. Acetate:citrate-(pro-3S)-lyase(thiol-form) ligase (AMP-forming) (rxn06694), EC 6.2.1.22
   ATP + Acetate + H+ + Citrate (pro-3S)-lyase (thiol form) ⇌ PPi + AMP + Citrate (pro-3S)-lyase (acetyl form)  (cytosol)

14. Selenocystathionine Lysteine-lyase (deaminating) (rxn03374), EC 4.4.1.1
   H2O + Selenocystathionine ⇌ NH3 + 2-Oxobutyrate + Selenocysteine  (cytosol)

15. (S)-2-Aceto-2-hydroxybutanoate pyruvate-lyase (carboxylating) (rxn03194), EC 2.2.1.6
   2-Oxobutyrate + 2-Hydroxyethyl-ThPP → TPP + 2-Aceto-2-hydroxybutanoate  (cytosol)

16. 2-Acetolactate pyruvate-lyase (carboxylating) (rxn02185), EC 2.2.1.6
   TPP + ALCTT ⇌ Pyruvate + 2-Hydroxyethyl-ThPP  (cytosol)

17. Cystathionine L-homocysteine-lyase (deaminating) (rxn00950), EC 4.4.1.8
   H2O + Cystathionine ⇌ NH3 + Pyruvate + Homocysteine  (cytosol)

18. rxn05938, EC 1.2.7.1
   CoA + Pyruvate + Oxidizedferredoxin → CO2 + Acetyl-CoA + H+ + Reducedferredoxin  (cytosol)

19. Acetyl-CoA:maltose O-acetyltransferase (rxn01133), EC 2.3.1.79
   Acetyl-CoA + Maltose → CoA + Acetyl-maltose  (cytosol)

20. Acetyl-CoA:kanamycin-B N6'-acetyltransferase (rxn01379), EC 2.3.1.82
   Acetyl-CoA + Bekanamycin → CoA + H+ + N6'-Acetylkanamycin-B  (cytosol)

21. Acetyl-CoA:chloramphenicol O3-acetyltransferase (rxn02199), EC 2.3.1.28
   Acetyl-CoA + Chloramphenicol → CoA + Chloramphenicol 3-acetate  (cytosol)

22. Acetyl-CoA:carbon-dioxide ligase (ADP-forming) (rxn06673), EC 6.4.1.2
   Acetyl-CoA + Carboxybiotin-carboxyl-carrier protein → Malonyl-CoA + Holo-[carboxylase]  (cytosol)

23. biotin-carboxyl-carrier-protein:carbon-dioxide ligase (ADP-forming) (rxn06672), EC 6.3.4.14
   ATP + H2CO3 + Holo-[carboxylase] ⇌ ADP + Phosphate + H+ + Carboxybiotin-carboxyl-carrier protein  (cytosol)

24. D-glucose O-acetyltransferase (rxn08607), EC 2.3.1.79
   Acetyl-CoA + D-Glucose → CoA + 6-Acetyl-D-glucose  (cytosol)

25. alpha-ketoglutarate:CoA ligase (rxn10434), EC 4.1.3.-
   Acetyl-CoA + 2-Oxoglutarate → CoA + H+ + trans-homoaconitate  (cytosol)

26. acetyl-CoA:phosphinothricin N-acetyltransferase (rxn14279), EC 2.3.1.183
   Acetyl-CoA + Phosphinothricin ⇌ CoA + N-Acetylphinothricin  (cytosol)

27. L-Glutamate:ferredoxin oxidoreductase (transaminating) (rxn05760), EC 1.4.7.1
   2 L-Glutamate + Oxidizedferredoxin ⇌ 2-Oxoglutarate + L-Glutamine + 2 H+ + Reducedferredoxin  (cytosol)

28. 4-Hydroxy-L-glutamate:2-oxoglutarate aminotransferase (rxn02339), EC 2.6.1.23, 2.6.1.1
   2-Oxoglutarate + 4-Hydroxy-L-glutamate ⇌ L-Glutamate + 4-Hydroxy-2-oxoglutarate  (cytosol)

29. 10-Formyltetrahydrofolate:L-glutamate ligase (ADP-forming) (rxn01210), EC 6.3.2.12, 6.3.2.17
   ATP + L-Glutamate + 10-Formyltetrahydrofolate → ADP + Phosphate + H+ + 10-Formyl-THF-L-glutamate  (cytosol)

30. 10-Formyltetrahydrofolyl L-glutamate:L-glutamate gamma-ligase (rxn06882), EC 6.3.2.17
   ATP + L-Glutamate + 10-Formyl-THF-L-glutamate → ADP + Phosphate + H+ + 10-Formyl-THF-polyglutamate  (cytosol)

31. D-Lysine:2-oxoglutarate aminotransferase (rxn11943), EC 2.6.1.21
   2-Oxoglutarate + D-Lysine ⇌ L-Glutamate + 2-Oxo-6-aminocaproate  (cytosol)

32. Oxalosuccinate:NADP+ oxidoreductase (decarboxylating) (rxn05794), EC 1.1.1.42
   NADPH + CO2 + 2-Oxoglutarate → NADP + 2 H+ + Oxalosuccinate  (cytosol)

33. 2-oxoglutarate synthase (rev) (rxn05939), EC 1.2.7.3
   CO2 + H+ + Succinyl-CoA + Reducedferredoxin ⇌ CoA + 2-Oxoglutarate + Oxidizedferredoxin  (cytosol)

34. rxn11732, EC 1.1.1.95
   NADH + 2-Oxoglutarate + H+ → NAD + 2-Hydroxyglutarate  (cytosol)

35. Reduced ferredoxin:H+ oxidoreductase (rxn05759), EC 1.12.7.2
   2 Oxidizedferredoxin + H2 → 2 H+ + 2 Reducedferredoxin  (cytosol)

36. Ferredoxin:NADP+ oxidoreductase (rxn05937), EC 1.18.1.2
   NADP + H+ + Reducedferredoxin ⇌ NADPH + Oxidizedferredoxin  (cytosol)

37. 2-oxobutanoate:ferredoxin 2-oxidoreductase (CoA-propionylating) (rxn05940), EC 1.2.7.1, 1.2.7.2
   CoA + 2-Oxobutyrate + Oxidizedferredoxin ⇌ CO2 + H+ + Propionyl-CoA + Reducedferredoxin  (cytosol)

38. Phosphoenolpyruvate:protein-L-histidine N-pros-phosphotransferase (rxn06200), EC 2.7.3.9
   Pyruvate + H+ + Protein N-pros-phosphohistidine → Phosphoenolpyruvate + Protein histidine  (cytosol)

39. CTP:pyruvate O2-phosphotransferase (rxn00411), EC 2.7.1.40
   Phosphoenolpyruvate + CDP → Pyruvate + CTP  (cytosol)

40. PDH2 (rxn10951), EC 1.2.7.1
   CoA + Pyruvate + FMN + H+ → CO2 + Acetyl-CoA + FMNH2  (cytosol)

41. TMDSf (rxn11007), EC 2.1.1.45
   5-10-Methylenetetrahydrofolate + dUMP + FMNH2 ⇌ FMN + Tetrahydrofolate + dTMP  (cytosol)

42. 5,6,7,8-Tetrahydrofolate:NAD+ oxidoreductase (rxn00685), EC 1.5.1.3
   NAD + Tetrahydrofolate → NADH + 3 H+ + Folate  (cytosol)

43. 5,6,7,8-Tetrahydrofolate:NADP+ oxidoreductase (rxn00687), EC 1.5.1.3
   NADP + Tetrahydrofolate → NADPH + 3 H+ + Folate  (cytosol)

44. glycine-cleavage system (lipoamide) irreversible, mitochondrial (rxn09498), EC 2.1.2.10
   Tetrahydrofolate + S-aminomethyldihydrolipoamide ⇌ NH3 + 5-10-Methylenetetrahydrofolate + Dihydrolipoamide  (cytosol)

45. 5-Methyltetrahyfrofolate:(acceptor) oxidoreductase (rxn00909), EC 1.5.1.20, 1.7.99.5
   5-10-Methylenetetrahydrofolate + FADH2 ⇌ FAD + 5-Methyltetrahydrofolate  (cytosol)

46. Dihydrolipoamide:NAD+ oxidoreductase (rxn01241), EC 1.8.1.4
   NAD + Dihydrolipoamide ⇌ NADH + H+ + Lipoamide  (cytosol)

47. glycine-cleavage complex (lipoamide), mitochondrial (rxn09499), EC 1.4.4.2
   Glycine + H+ + Lipoamide ⇌ CO2 + S-aminomethyldihydrolipoamide  (cytosol)

48. rxn90004, EC 2.7.1.40
   Pyruvate + dCTP ⇌ Phosphoenolpyruvate + dCDP  (cytosol)

49. UTP:pyruvate O2-phosphotransferase (rxn00460), EC 2.7.1.40
   UDP + Phosphoenolpyruvate → Pyruvate + UTP  (cytosol)

50. rxn90005, EC 2.7.1.40
   Pyruvate + TTP ⇌ Phosphoenolpyruvate + dTDP  (cytosol)

51. ITP:pyruvate O2-phosphotransferase (rxn00517), EC 2.7.1.40
   Phosphoenolpyruvate + IDP → Pyruvate + ITP  (cytosol)

52. ITP:D-fructose-6-phosphate 1-phosphotransferase (rxn00557), EC 2.7.1.11
   ITP + D-fructose-6-phosphate → IDP + D-fructose-1,6-bisphosphate  (cytosol)

53. adentylate kinase (ITP) (rxn08067), EC 2.7.4.3
   AMP + ITP ⇌ ADP + IDP  (cytosol)

54. ITP:Sedoheptulose 7-phosphate 1-phosphotransferase (rxn01348), EC 2.7.1.11
   ITP + Sedoheptulose7-phosphate → IDP + Sedoheptulose 1,7-bisphosphate  (cytosol)

55. UTP:D-fructose-6-phosphate 1-phosphotransferase (rxn00556), EC 2.7.1.11
   UTP + D-fructose-6-phosphate → UDP + D-fructose-1,6-bisphosphate  (cytosol)

56. UTP:Sedoheptulose 7-phosphate 1-phosphotransferase (rxn01347), EC 2.7.1.11
   UTP + Sedoheptulose7-phosphate → UDP + Sedoheptulose 1,7-bisphosphate  (cytosol)

57. UDP-N-acetylglucosamine diphosphorylase (rxn09486), EC 2.7.7.23
   UTP + N-Acetyl-D-glucosamine1-phosphate ⇌ PPi + UDP-N-acetyl-D-galactosamine  (cytosol)

58. CTP:D-fructose-6-phosphate 1-phosphotransferase (rxn00554), EC 2.7.1.11
   CTP + D-fructose-6-phosphate → CDP + D-fructose-1,6-bisphosphate  (cytosol)

59. CTP:Sedoheptulose 7-phosphate 1-phosphotransferase (rxn01346), EC 2.7.1.11
   CTP + Sedoheptulose7-phosphate → CDP + Sedoheptulose 1,7-bisphosphate  (cytosol)

60. CDP-diacylglycerol synthetase (n-C12:0) (rxn08306), EC 2.7.7.41
   CTP + 1,2-didodecanoyl-sn-glycerol 3-phosphate ⇌ PPi + CDP-1,2-didodecanoylglycerol  (cytosol)

61. Phosphatidylglycerol synthase (n-C12:0) (rxn09108), EC 2.7.8.5
   Glycerol-3-phosphate + CDP-1,2-didodecanoylglycerol ⇌ CMP + Phosphatidylglycerophosphate didodecanoyl  (cytosol)

62. CDP-diacylglycerol synthetase (n-C14:0) (rxn08307), EC 2.7.7.41
   CTP + 1,2-ditetradecanoyl-sn-glycerol 3-phosphate ⇌ PPi + CDP-1,2-ditetradecanoylglycerol  (cytosol)

63. Phosphatidylglycerol synthase (n-C14:0) (rxn09109), EC 2.7.8.5
   Glycerol-3-phosphate + CDP-1,2-ditetradecanoylglycerol ⇌ CMP + Phosphatidylglycerophosphate ditetradecanoyl  (cytosol)

64. CDP-diacylglycerol synthetase (n-C14:1) (rxn08308), EC 2.7.7.41
   CTP + 1,2-ditetradec-7-enoyl-sn-glycerol 3-phosphate ⇌ PPi + CDP-1,2-ditetradec-7-enoylglycerol  (cytosol)

65. Phosphatidylglycerol synthase (n-C14:1) (rxn09110), EC 2.7.8.5
   Glycerol-3-phosphate + CDP-1,2-ditetradec-7-enoylglycerol ⇌ CMP + Phosphatidylglycerophosphate ditetradec-7-enoyl  (cytosol)

66. CDP-diacylglycerol synthetase (n-C16:0) (rxn08309), EC 2.7.7.41
   CTP + 1,2-dihexadecanoyl-sn-glycerol 3-phosphate ⇌ PPi + CDP-1,2-dihexadecanoylglycerol  (cytosol)

67. Phosphatidylglycerol synthase (n-C16:0) (rxn09111), EC 2.7.8.5
   Glycerol-3-phosphate + CDP-1,2-dihexadecanoylglycerol → CMP + Phosphatidylglycerophosphate dihexadecanoyl  (cytosol)

68. CDP-diacylglycerol synthetase (n-C16:1) (rxn08310), EC 2.7.7.41
   CTP + 1,2-dihexadec-9-enoyl-sn-glycerol 3-phosphate ⇌ PPi + CDP-1,2-dihexadec-9-enoylglycerol  (cytosol)

69. Phosphatidylglycerol synthase (n-C16:1) (rxn09112), EC 2.7.8.5
   Glycerol-3-phosphate + CDP-1,2-dihexadec-9-enoylglycerol ⇌ CMP + Phosphatidylglycerophosphate dihexadec-9-enoyl  (cytosol)

70. CDP-diacylglycerol synthetase (n-C18:0) (rxn08311), EC 2.7.7.41
   CTP + 1,2-dioctadecanoyl-sn-glycerol 3-phosphate ⇌ PPi + CDP-1,2-dioctadecanoylglycerol  (cytosol)

71. Phosphatidylglycerol synthase (n-C18:0) (rxn09113), EC 2.7.8.5
   Glycerol-3-phosphate + CDP-1,2-dioctadecanoylglycerol ⇌ CMP + Phosphatidylglycerophosphate dioctadecanoyl  (cytosol)

72. CDP-diacylglycerol synthetase (n-C18:1) (rxn08312), EC 2.7.7.41
   CTP + 1,2-dioctadec-11-enoyl-sn-glycerol 3-phosphate ⇌ PPi + CDP-1,2-dioctadec-11-enoylglycerol  (cytosol)

73. Phosphatidylglycerol synthase (n-C18:1) (rxn09114), EC 2.7.8.5
   Glycerol-3-phosphate + CDP-1,2-dioctadec-11-enoylglycerol ⇌ CMP + Phosphatidylglycerophosphate dioctadec-11-enoyl  (cytosol)

74. ribonucleoside-triphosphate reductase (CTP) (flavodoxin) (rxn09237)
   CTP + flavodoxin (reduced) ⇌ H2O + dCTP + flavodoxin (oxidized)  (cytosol)

75. flavodoxin reductase (NADPH) (rxn08519), EC 1.18.1.2
   NADPH + H+ + flavodoxin (oxidized) ⇌ NADP + flavodoxin (reduced)  (cytosol)

76. ribonucleoside-triphosphate reductase (ATP) (flavodoxin) (rxn09235)
   ATP + flavodoxin (reduced) ⇌ H2O + dATP + flavodoxin (oxidized)  (cytosol)

77. rxn90003, EC 2.7.2.3
   H+ + dATP + 3-Phosphoglycerate ⇌ dADP + 1,3-Bisphospho-D-glycerate  (cytosol)

78. rxn90002, EC 2.7.2.3
   H+ + 3-Phosphoglycerate + dGTP ⇌ 1,3-Bisphospho-D-glycerate + dGDP  (cytosol)

79. mevalonate kinase (ctp) (rxn09616), EC 2.7.1.36
   CTP + Mevalonic acid → CDP + 5-phosphomevalonate  (cytosol)

80. phosphopantothenate-cysteine ligase (rxn10003), EC 6.3.2.5
   CTP + L-Cysteine + 4-phosphopantothenate → Phosphate + H+ + CDP + (R)-4'-Phosphopantothenoyl-L-cysteine  (cytosol)

81. isoheptadecanoyl-phosphatidate cytidylyltransferase (rxn10220), EC 2.7.7.41
   CTP + 1,2-diisoheptadecanoyl-sn-glycerol 3-phosphate ⇌ PPi + CDP-1,2-diisoheptadecanoylglycerol  (cytosol)

82. isoheptadecanoyl-CDPdiacylglycerol:sn-glycerol-3-phosphate 3-phosphatidyltransferase (rxn10259), EC 2.7.8.5
   Glycerol-3-phosphate + CDP-1,2-diisoheptadecanoylglycerol → CMP + Diisoheptadecanoylphosphatidylglycerophosphate  (cytosol)

83. anteisoheptadecanoyl-phosphatidate cytidylyltransferase (rxn10221), EC 2.7.7.41
   CTP + 1,2-dianteisoheptadecanoyl-sn-glycerol 3-phosphate ⇌ PPi + CDP-1,2-dianteisoheptadecanoylglycerol  (cytosol)

84. anteisoheptadecanoyl-CDPdiacylglycerol:sn-glycerol-3-phosphate 3-phosphatidyltransferase (rxn10260), EC 2.7.8.5
   Glycerol-3-phosphate + CDP-1,2-dianteisoheptadecanoylglycerol → CMP + Dianteisoheptadecanoylphosphatidylglycerophosphate  (cytosol)

85. isotetradecanoyl-phosphatidate cytidylyltransferase (rxn10222), EC 2.7.7.41
   CTP + 1,2-diisotetradecanoyl-sn-glycerol 3-phosphate ⇌ PPi + CDP-1,2-diisotetradecanoylglycerol  (cytosol)

86. isotetradecanoyl-CDPdiacylglycerol:sn-glycerol-3-phosphate 3-phosphatidyltransferase (rxn10261), EC 2.7.8.5
   Glycerol-3-phosphate + CDP-1,2-diisotetradecanoylglycerol → CMP + Diisotetradecanoylphosphatidylglycerophosphate  (cytosol)

87. isopentadecanoyl-phosphatidate cytidylyltransferase (rxn10223), EC 2.7.7.41
   CTP + 1,2-diisopentadecanoyl-sn-glycerol 3-phosphate ⇌ PPi + CDP-1,2-diisopentadecanoylglycerol  (cytosol)

88. isopentadecanoyl-CDPdiacylglycerol:sn-glycerol-3-phosphate 3-phosphatidyltransferase (rxn10262), EC 2.7.8.5
   Glycerol-3-phosphate + CDP-1,2-diisopentadecanoylglycerol → CMP + Diisopentadecanoylphosphatidylglycerophosphate  (cytosol)

89. anteisopentadecanoyl-phosphatidate cytidylyltransferase (rxn10224), EC 2.7.7.41
   CTP + 1,2-dianteisopentadecanoyl-sn-glycerol 3-phosphate ⇌ PPi + CDP-1,2-dianteisopentadecanoylglycerol  (cytosol)

90. anteisopentadecanoyl-CDPdiacylglycerol:sn-glycerol-3-phosphate 3-phosphatidyltransferase (rxn10263), EC 2.7.8.5
   Glycerol-3-phosphate + CDP-1,2-dianteisopentadecanoylglycerol → CMP + Dianteisopentadecanoylphosphatidylglycerophosphate  (cytosol)

91. isohexadecanoyl-phosphatidate cytidylyltransferase (rxn10225), EC 2.7.7.41
   CTP + 1,2-diisohexadecanoyl-sn-glycerol 3-phosphate ⇌ PPi + CDP-1,2-diisohexadecanoylglycerol  (cytosol)

92. isohexadecanoyl-CDPdiacylglycerol:sn-glycerol-3-phosphate 3-phosphatidyltransferase (rxn10264), EC 2.7.8.5
   Glycerol-3-phosphate + CDP-1,2-diisohexadecanoylglycerol → CMP + Diisohexadecanoylphosphatidylglycerophosphate  (cytosol)

93. D-xylulose-5-phosphate:thiamin diphosphate (rxn04676), EC 2.2.1.1, 2.2.1.3
   TPP + D-Xylulose5-phosphate ⇌ Glyceraldehyde3-phosphate + 2-(1,2-Dihydroxyethyl)-TPP  (cytosol)

94. D-Sedoheptulose-7-phosphate:thiamin diphosphate (rxn04678), EC 2.2.1.1
   TPP + Sedoheptulose7-phosphate ⇌ ribose-5-phosphate + 2-(1,2-Dihydroxyethyl)-TPP  (cytosol)

95. Glycodeoxycholate amidohydrolase (rxn03094), EC 3.5.1.24
   H2O + Glycodeoxycholate ⇌ Glycine + Deoxycholate  (cytosol)

96. thiazole phosphate synthesis (xylulose 5-phosphate), yeast-specific (rxn09631)
   Glycine + H+ + L-Cysteine + D-Xylulose5-phosphate + O-Acetyl-L-homoserine → 3 H2O + CO2 + NH3 + Pyruvate + Acetate + GABA + 4-Methyl-5--2-phosphoethyl-thiazole  (cytosol)

97. acetyl-phosphate ammonia:thioredoxin disulfide (rxn11676), EC 1.21.4.2
   Phosphate + Glycine + 2 H+ + trdrd → H2O + NH3 + Acetylphosphate + trdox  (cytosol)

98. acetyl-phosphate methylamine:thioredoxin disulfide (rxn11677), EC 1.21.4.3
   H2O + Methanamine + Acetylphosphate + trdox ⇌ Phosphate + 2 H+ + Sarcosine + trdrd  (cytosol)

99. cysteine synthase (Thiosulfate) (rxn05733), EC 4.2.99.8, 2.5.1.47, 2.5.1.49
   H2S2O3 + O-Acetyl-L-serine + trdrd → Acetate + Sulfite + L-Cysteine + trdox  (cytosol)

100. O-Succinyl-L-homoserine succinate-lyase (adding cysteine) (rxn01816), EC 2.5.1.48, 4.2.99.9
   Succinate + Cystathionine ⇌ L-Cysteine + O-Succinyl-L-homoserine  (cytosol)

101. peptide-L-methionine:thioredoxin-disulfide S-oxidoreductase (rxn06595), EC 1.8.4.11
   H2O + trdox + Peptide-L-methionine ⇌ trdrd + Peptide-L-methionine (S)-S-oxide  (cytosol)

102. 2'-Deoxyribonucleoside triphosphate:oxydized-thioredoxin (rxn06648), EC 1.17.4.2
   Ribonucleoside triphosphate + trdrd → H2O + 2'-Deoxyribonucleoside triphosphate + trdox  (cytosol)

103. L-methionine:thioredoxin-disulfide S-oxidoreductase (rxn07437), EC 1.8.4.11, 1.8.4.13
   H2O + L-Methionine + trdox ⇌ trdrd + L-Methionine (S)-S-oxide  (cytosol)

104. L-methionine:thioredoxin-disulfide S-oxidoreductase [L-methionine (rxn07439), EC 1.8.4.14
   H2O + L-Methionine + trdox ⇌ trdrd + L-Methionine (R)-S-oxide  (cytosol)

105. acetyl-phosphate trimethylamine:thioredoxin disulfide (rxn11678), EC 1.21.4.4
   Phosphate + 2 H+ + BET + trdrd → H2O + Acetylphosphate + (CH3)3N + trdox  (cytosol)

106. Taurodeoxycholate amidohydrolase (rxn03095), EC 3.5.1.24
   H2O + Taurodeoxycholate ⇌ Taurine + Deoxycholate  (cytosol)

107. ATP:D-fructose 6-phosphotransferase (rxn00547), EC 2.7.1.1, 2.7.1.4
   ATP + D-Fructose → ADP + D-fructose-6-phosphate  (cytosol)

108. Pyrophosphate:D-fructose-6-phosphate 1-phosphotransferase (rxn00551), EC 2.7.1.90
   PPi + D-fructose-6-phosphate → Phosphate + H+ + D-fructose-1,6-bisphosphate  (cytosol)

109. D-Glucose-6-phosphate ketol-isomerase (rxn00558), EC 5.3.1.9
   D-glucose-6-phosphate ⇌ D-fructose-6-phosphate  (cytosol)

110. D-Mannose-6-phosphate ketol-isomerase (rxn00559), EC 5.3.1.8
   D-mannose-6-phosphate ⇌ D-fructose-6-phosphate  (cytosol)

111. trans-1,2-dihydrobenzene-1,2-diol:NADP+ oxidoreductase (rxn00585), EC 1.3.1.20
   NADP + trans-1,2-Dihydrobenzene-1,2-diol → NADPH + H+ + Catechol  (cytosol)

112. Glycerophosphodiester glycerophosphohydrolase (rxn00622), EC 3.1.4.46
   H2O + Glycerophosphodiester → Alcohol + Glycerol-3-phosphate  (cytosol)

113. G3POA_BS (rxn05269), EC 2.3.1.15
   Glycerol-3-phosphate + 0.1 Palmitoyl-CoA + 0.03 strcoa + 0.03 Myristoyl-CoA + 0.07 fa11coa + 0.17 fa12coa + 0.01 fa1coa + 0.2 fa3coa + 0.34 fa4coa + 0.05 fa6coa ⇌ CoA + 0.01 1ag3p_BS  (cytosol)

114. glycerol-3-phosphate O-acyltransferase (rxn10410), EC 2.3.1.15
   Glycerol-3-phosphate + 0.1 Palmitoyl-CoA + 0.03 strcoa + 0.03 Myristoyl-CoA + 0.07 Iso-C17:0 CoA + 0.17 Anteiso-C17:0 CoA + 0.01 Iso-C14:0 CoA + 0.2 Iso-C15:0 CoA + 0.34 Anteiso-C15:0 CoA + 0.05 Iso-C16:0 CoA ⇌ CoA + 0.01 1ag3p_BS  (cytosol)

115. glycerol-3-phosphate acyltransferase (C12:0) (rxn08546), EC 2.3.1.15
   Glycerol-3-phosphate + Dodecanoyl-ACP → ACP + 1-dodecanoyl-sn-glycerol 3-phosphate  (cytosol)

116. tetradecanoyl-ACP:[acyl-carrier-protein] transferase (rxn05457), EC 2.3.1.1
   CoA + Myristoyl-ACP ⇌ Myristoyl-CoA + ACP  (cytosol)

117. myristoyl-glycerol-3-phosphate O-acyltransferase (rxn10203), EC 2.3.1.15
   Glycerol-3-phosphate + Myristoyl-CoA → CoA + 1-tetradecanoyl-sn-glycerol 3-phosphate  (cytosol)

118. 1-tetradecanoyl-sn-glycerol 3-phosphate O-acyltransferase (n-C14:0) (rxn08084), EC 2.3.1.51
   Myristoyl-ACP + 1-tetradecanoyl-sn-glycerol 3-phosphate → ACP + 1,2-ditetradecanoyl-sn-glycerol 3-phosphate  (cytosol)

119. 1-tetradec-7-enoyl-sn-glycerol 3-phosphate O-acyltransferase (n-C14:1) (rxn08085), EC 2.3.1.51
   Tetradecenoyl-ACP + 1-tetradec-7-enoyl-sn-glycerol 3-phosphate ⇌ ACP + 1,2-ditetradec-7-enoyl-sn-glycerol 3-phosphate  (cytosol)

120. 1-octadec-7-enoyl-sn-glycerol 3-phosphate O-acyltransferase (n-C18:1) (rxn08089), EC 2.3.1.51
   Octadecenoyl-ACP + 1-octadec-11-enoyl-sn-glycerol 3-phosphate ⇌ ACP + 1,2-dioctadec-11-enoyl-sn-glycerol 3-phosphate  (cytosol)

121. glycerol-3-phosphate acyltransferase (C14:1) (rxn08548), EC 2.3.1.15
   Glycerol-3-phosphate + Tetradecenoyl-ACP ⇌ ACP + 1-tetradec-7-enoyl-sn-glycerol 3-phosphate  (cytosol)

122. glycerol-3-phosphate acyltransferase (C18:1) (rxn08552), EC 2.3.1.15
   Glycerol-3-phosphate + Octadecenoyl-ACP ⇌ ACP + 1-octadec-11-enoyl-sn-glycerol 3-phosphate  (cytosol)

123. Lysophospholipase L1 (2-acylglycerophosphotidate, n-C18:1) (periplasm) (rxn08802), EC 3.1.1.5
   H2O + 1-octadec-11-enoyl-sn-glycerol 3-phosphate → H+ + Glycerol-3-phosphate + octadecenoate  (cytosol)

124. glycerol-3-phosphate acyltransferase (C14:0) (rxn08547), EC 2.3.1.15
   Glycerol-3-phosphate + Myristoyl-ACP → ACP + 1-tetradecanoyl-sn-glycerol 3-phosphate  (cytosol)

125. Lysophospholipase L1 (2-acylglycerophosphotidate, n-C14:0) (periplasm) (rxn08797), EC 3.1.1.5
   H2O + 1-tetradecanoyl-sn-glycerol 3-phosphate → H+ + Glycerol-3-phosphate + Myristic acid  (cytosol)

126. glycerol-3-phosphate acyltransferase (C16:0) (rxn08549), EC 2.3.1.15
   Glycerol-3-phosphate + Palmitoyl-ACP → ACP + 1-hexadecanoyl-sn-glycerol 3-phosphate  (cytosol)

127. 1-hexadecanoyl-sn-glycerol 3-phosphate O-acyltransferase (n-C16:0) (rxn08086), EC 2.3.1.51
   Palmitoyl-ACP + 1-hexadecanoyl-sn-glycerol 3-phosphate → ACP + 1,2-dihexadecanoyl-sn-glycerol 3-phosphate  (cytosol)

128. Lysophospholipase L1 (2-acylglycerophosphotidate, n-C16:0) (periplasm) (rxn08799), EC 3.1.1.5
   H2O + 1-hexadecanoyl-sn-glycerol 3-phosphate → H+ + Glycerol-3-phosphate + Palmitate  (cytosol)

129. glycerol-3-phosphate acyltransferase (C16:1) (rxn08550), EC 2.3.1.15
   Glycerol-3-phosphate + Hexadecenoyl-ACP → ACP + 1-hexadec-9-enoyl-sn-glycerol 3-phosphate  (cytosol)

130. 1-hexadec-7-enoyl-sn-glycerol 3-phosphate O-acyltransferase (n-C16:1) (rxn08087), EC 2.3.1.51
   Hexadecenoyl-ACP + 1-hexadec-9-enoyl-sn-glycerol 3-phosphate → ACP + 1,2-dihexadec-9-enoyl-sn-glycerol 3-phosphate  (cytosol)

131. Lysophospholipase L1 (2-acylglycerophosphotidate, n-C16:1) (periplasm) (rxn08800), EC 3.1.1.5
   H2O + 1-hexadec-9-enoyl-sn-glycerol 3-phosphate → H+ + Glycerol-3-phosphate + hexadecenoate  (cytosol)

132. glycerol-3-phosphate acyltransferase (C18:0) (rxn08551), EC 2.3.1.15
   Glycerol-3-phosphate + Octadecanoyl-ACP → ACP + 1-octadecanoyl-sn-glycerol 3-phosphate  (cytosol)

133. 1-octadecanoyl-sn-glycerol 3-phosphate O-acyltransferase (n-C18:0) (rxn08088), EC 2.3.1.51
   Octadecanoyl-ACP + 1-octadecanoyl-sn-glycerol 3-phosphate → ACP + 1,2-dioctadecanoyl-sn-glycerol 3-phosphate  (cytosol)

134. Lysophospholipase L1 (2-acylglycerophosphotidate, n-C18:0) (periplasm) (rxn08801), EC 3.1.1.5
   H2O + 1-octadecanoyl-sn-glycerol 3-phosphate → H+ + Glycerol-3-phosphate + ocdca  (cytosol)

135. palmitoyl-glycerol-3-phosphate O-acyltransferase (rxn10202), EC 2.3.1.15
   Glycerol-3-phosphate + Palmitoyl-CoA → CoA + 1-hexadecanoyl-sn-glycerol 3-phosphate  (cytosol)

136. palmitoyl-1-acylglycerol-3-phosphate O-acyltransferase (rxn10211), EC 2.3.1.51
   Palmitoyl-CoA + 1-hexadecanoyl-sn-glycerol 3-phosphate → CoA + 1,2-dihexadecanoyl-sn-glycerol 3-phosphate  (cytosol)

137. isoheptadecanoyl-glycerol-3-phosphate O-acyltransferase (rxn10205), EC 2.3.1.15
   Glycerol-3-phosphate + fa11coa → CoA + 1-isoheptadecanoyl-sn-glycerol 3-phosphate  (cytosol)

138. isoheptadecanoyl-1-acylglycerol-3-phosphate O-acyltransferase (rxn10214), EC 2.3.1.51
   fa11coa + 1-isoheptadecanoyl-sn-glycerol 3-phosphate → CoA + 1,2-diisoheptadecanoyl-sn-glycerol 3-phosphate  (cytosol)

139. anteisoheptadecanoyl-glycerol-3-phosphate O-acyltransferase (rxn10206), EC 2.3.1.15
   Glycerol-3-phosphate + fa12coa → CoA + 1-anteisoheptadecanoyl-sn-glycerol 3-phosphate  (cytosol)

140. anteisoheptadecanoyl-1-acylglycerol-3-phosphate O-acyltransferase (rxn10215), EC 2.3.1.51
   fa12coa + 1-anteisoheptadecanoyl-sn-glycerol 3-phosphate → CoA + 1,2-dianteisoheptadecanoyl-sn-glycerol 3-phosphate  (cytosol)

141. isotetradecanoyl-glycerol-3-phosphate O-acyltransferase (rxn10207), EC 2.3.1.15
   Glycerol-3-phosphate + fa1coa → CoA + 1-isotetradecanoyl-sn-glycerol 3-phosphate  (cytosol)

142. isotetradecanoyl-1-acylglycerol-3-phosphate O-acyltransferase (rxn10216), EC 2.3.1.51
   fa1coa + 1-isotetradecanoyl-sn-glycerol 3-phosphate → CoA + 1,2-diisotetradecanoyl-sn-glycerol 3-phosphate  (cytosol)

143. isopentadecanoyl-glycerol-3-phosphate O-acyltransferase (rxn10208), EC 2.3.1.15
   Glycerol-3-phosphate + fa3coa → CoA + 1-isopentadecanoyl-sn-glycerol 3-phosphate  (cytosol)

144. isopentadecanoyl-1-acylglycerol-3-phosphate O-acyltransferase (rxn10217), EC 2.3.1.51
   fa3coa + 1-isopentadecanoyl-sn-glycerol 3-phosphate → CoA + 1,2-diisopentadecanoyl-sn-glycerol 3-phosphate  (cytosol)

145. anteisopentadecanoyl-glycerol-3-phosphate O-acyltransferase (rxn10209), EC 2.3.1.15
   Glycerol-3-phosphate + fa4coa → CoA + 1-anteisopentadecanoyl-sn-glycerol 3-phosphate  (cytosol)

146. anteisopentadecanoyl-1-acylglycerol-3-phosphate O-acyltransferase (rxn10218), EC 2.3.1.51
   fa4coa + 1-anteisopentadecanoyl-sn-glycerol 3-phosphate → CoA + 1,2-dianteisopentadecanoyl-sn-glycerol 3-phosphate  (cytosol)

147. isohexadecanoyl-glycerol-3-phosphate O-acyltransferase (rxn10210), EC 2.3.1.15
   Glycerol-3-phosphate + fa6coa → CoA + 1-isohexadecanoyl-sn-glycerol 3-phosphate  (cytosol)

148. isohexadecanoyl-1-acylglycerol-3-phosphate O-acyltransferase (rxn10219), EC 2.3.1.51
   fa6coa + 1-isohexadecanoyl-sn-glycerol 3-phosphate → CoA + 1,2-diisohexadecanoyl-sn-glycerol 3-phosphate  (cytosol)

149. stearoyl-1-acylglycerol-3-phosphate O-acyltransferase (rxn10213), EC 2.3.1.51
   strcoa + 1-octadecanoyl-sn-glycerol 3-phosphate → CoA + 1,2-dioctadecanoyl-sn-glycerol 3-phosphate  (cytosol)

150. myristoyl-1-acylglycerol-3-phosphate O-acyltransferase (rxn10212), EC 2.3.1.51
   Myristoyl-CoA + 1-tetradecanoyl-sn-glycerol 3-phosphate → CoA + 1,2-ditetradecanoyl-sn-glycerol 3-phosphate  (cytosol)

151. Lysophospholipase L1 (2-acylglycerophosphotidate, n-C14:1) (periplasm) (rxn08798), EC 3.1.1.5
   H2O + 1-tetradec-7-enoyl-sn-glycerol 3-phosphate → H+ + Glycerol-3-phosphate + tetradecenoate  (cytosol)

152. 1-tetradecanoyl-sn-glycerol 3-phosphate O-acyltransferase (n-C12:0) (rxn08083), EC 2.3.1.51
   Dodecanoyl-ACP + 1-dodecanoyl-sn-glycerol 3-phosphate → ACP + 1,2-didodecanoyl-sn-glycerol 3-phosphate  (cytosol)

153. Lysophospholipase L1 (2-acylglycerophosphotidate, n-C12:0) (periplasm) (rxn08796), EC 3.1.1.5
   H2O + 1-dodecanoyl-sn-glycerol 3-phosphate → H+ + Glycerol-3-phosphate + ddca  (cytosol)

154. Dethiobiotin:sulfur sulfurtransferase (rxn00796), EC 2.8.1.6
   2 S + Dethiobiotin → BIOT + H2S  (cytosol)

155. Biotin:apo-[acetyl-CoA:carbondioxide ligase (ADP-forming)] ligase (rxn06726), EC 6.3.4.15
   ATP + H+ + BIOT + Apo-[acetyl-CoA carboxylase] → PPi + AMP + Holo-[acetyl-CoA carboxylase]  (cytosol)

156. protein N6-(octanoyl)lysine:sulfur sulfurtransferase (rxn07581), EC 2.8.1.8
   2 S-Adenosyl-L-methionine + 2 H2S + Protein N6-(octanoyl)lysine → 2 L-Methionine + 2 5'-Deoxyadenosine + Protein N6-(lipoyl)lysine  (cytosol)

157. Formate acetyltransferase-glycine (rxn06768), EC 1.97.1.4
   S-Adenosyl-L-methionine + Dihydroflavodoxin + [Formate C-acetyltransferase]-glycine ⇌ L-Methionine + 5'-Deoxyadenosine + Flavodoxin semiquinone + [Formate C-acetyltransferase]-glycin-2-yl radical  (cytosol)

158. sn-Glycero-3-phospho-1-inositol glycerophosphohydrolase (rxn00889), EC 3.1.4.44, 3.1.4.46
   H2O + sn-glycero-3-Phospho-1-inositol → Glycerol-3-phosphate + L-Inositol  (cytosol)

159. S-(5-deoxy-D-ribos-5-yl)-L-homocysteine homocysteine-lyase (rxn00955), EC 4.4.1.21
   H2O + S-Ribosylhomocysteine → D-Ribose + Homocysteine  (cytosol)

160. N-D-ribosylpurine ribohydrolase (rxn01683), EC 3.2.2.1
   H2O + Nebularine ⇌ D-Ribose + Purine  (cytosol)

161. Purine nucleoside:orthophosphate ribosyltransferase (rxn01684), EC 2.4.2.1
   Phosphate + H+ + Nebularine ⇌ Purine + Ribose 1-phosphate  (cytosol)

162. citrate hydro-lyase (rxn00973), EC 4.2.1.3
   Citrate ⇌ Isocitrate  (cytosol)

163. Carbamoyl-phosphate:putrescine carbamoyltransferase (rxn01020), EC 2.1.3.6
   Putrescine + Carbamoylphosphate → Phosphate + 2 H+ + N-Carbamoylputrescine  (cytosol)

164. Lactose 6-phosphate galactohydrolase (rxn01228), EC 3.2.1.23
   H2O + Lactose-6-phosphate → Phosphate + H+ + LACT  (cytosol)

165. Lactose galactohydrolase (rxn00816), EC 3.2.1.108, 3.2.1.23
   H2O + LACT → D-Glucose + Galactose  (cytosol)

166. Amylomaltase (maltohexaose) (rxn08129), EC 2.4.1.25
   Maltose + Maltohexaose ⇌ D-Glucose + Maltoheptaose  (cytosol)

167. Glucokinase (rxn09502), EC 2.7.1.2
   ATP + D-Glucose → ADP + beta-D-Glucose 6-phosphate  (cytosol)

168. beta-glucosidase (methyl-alpha-D-glucoside) (rxn09978), EC 3.2.1.21
   H2O + alpha-Methyl-D-glucoside ⇌ D-Glucose + Methanol  (cytosol)

169. beta-glucosidase (rxn09979), EC 3.2.1.21
   H2O + beta-Methylglucoside ⇌ D-Glucose + Methanol  (cytosol)

170. Protein-L-glutamate-O4-methyl-ester acylhydrolase (rxn06196), EC 3.1.1.61
   H2O + Protein glutamate methyl ester ⇌ H+ + Methanol + Protein glutamate  (cytosol)

171. S-Adenosyl-L-methionine:protein-L-glutamate O-methyltransferase (rxn06195), EC 2.1.1.80
   S-Adenosyl-L-methionine + Protein glutamate → S-Adenosyl-homocysteine + Protein glutamate methyl ester  (cytosol)

172. aldose-1-epimerase (rxn08582), EC 5.1.3.3
   beta D-Galactose ⇌ Galactose  (cytosol)

173. butanoate:NAD+ delta2-oxidoreductase (rxn01237), EC 1.3.1.31
   NADH + H+ + 2-Butenoate → NAD + Butyrate  (cytosol)

174. Isomaltose 6-alpha-D-glucanohydrolase (rxn01259), EC 3.2.1.10
   H2O + Brachiose → 2 D-Glucose  (cytosol)

175. 3-Hydroxy-2-methylpropanoate:NAD+ oxidoreductase (rxn01480), EC 1.1.1.31, 1.1.1.35
   NADH + H+ + 3-Oxo-2-methylpropanoate → NAD + 3-Hydroxyisobutyrate  (cytosol)

176. Pyrimidine-5'-nucleotide phosphoribo(deoxyribo)hydrolase (rxn01562), EC 3.2.2.10
   H2O + Pyrimidine 5'-nucleotide → 3 H+ + ribose-5-phosphate + Pyrimidine  (cytosol)

177. Shikimate:NADP+ 5-oxidoreductase (rxn01741), EC 1.1.1.25
   NADPH + H+ + 5-Dehydroshikimate → NADP + Shikimate  (cytosol)

178. 2-Acyl-sn-glycero-3-phosphocholine acylhydrolase (rxn01982), EC 3.1.1.5
   H2O + 3-Lysolecithin → Carboxylic acid + H+ + Glycerophosphocholine  (cytosol)

179. D-O-Phosphoserine phosphohydrolase (rxn02046), EC 3.1.3.3
   H2O + D-O-Phosphoserine → Phosphate + H+ + D-Serine  (cytosol)

180. 2-Propyn-1-al:NAD+ oxidoreductase (rxn02106), EC 1.2.1.3
   H2O + NAD + 2-Propyn-1-al → NADH + 2 H+ + Propynoate  (cytosol)

181. dTDPglucose 4-epimerase (rxn02138), EC 5.1.3.2
   dTDPglucose ⇌ dTDP-galactose  (cytosol)

182. 2-Acetolactate methylmutase (rxn02187), EC 5.4.99.3, 1.1.1.86
   2-Oxo-3-hydroxyisovalerate → ALCTT  (cytosol)

183. 2,5-Dihydroxypyridine:oxygen 5,6-oxidoreductase (rxn02293), EC 1.13.11.9
   H2O + O2 + 2,5-Dihydroxypyridine → Formate + 2 H+ + Maleamate  (cytosol)

184. Formyl-L-methionyl peptide amidohydrolase (rxn06947), EC 3.5.1.88
   H2O + Formyl-L-methionyl peptide ⇌ Formate + H+ + Methionyl peptide  (cytosol)

185. Galactosylglycerol galactohydrolase (rxn02581), EC 3.2.1.23
   H2O + Galactosylglycerol → Glycerol + Galactose  (cytosol)

186. Digalactosylceramide galactohydrolase (rxn02822), EC 3.2.1.22
   H2O + Digalactosylceramide → Galactose + Cerebroside  (cytosol)

187. N-Acetylmuramoyl-Ala amidohydrolase (rxn02875), EC 3.5.1.28
   H2O + N-Acetylmuramoyl-Ala ⇌ L-Alanine + N-Acetyl-D-muramoate  (cytosol)

188. N-Acetylmuramoyl-Ala amidohydrolase (rxn14346), EC 3.5.1.28
   H2O + N-Acetylmuramoyl-Ala ⇌ L-Alanine + N-Acetylmuramate  (cytosol)

189. 3-Phospho-D-erythronate hydro-lyase (rxn02936), EC 4.2.1.11
   3-Phospho-D-erythronate ⇌ H2O + Phosphoenol-4-deoxy-3-tetrulosonate  (cytosol)

190. (S)-4-Amino-5-oxopentanoate:NADP+ 5-oxidoreductase (rxn02990), EC 1.2.1.41
   NADP + Phosphate + L-Glutamate1-semialdehyde ⇌ NADPH + L-Glutamyl 1-phosphate  (cytosol)

191. 1-(1-Alkenyl)-sn-glycero-3-phosphocholine acylhydrolase (rxn03102), EC 3.1.1.5
   H2O + 1-Alkenylglycerophosphocholine → H+ + Glycerophosphocholine + Alkenate  (cytosol)

192. ATP:L-methione S-adenosyltransferase (rxn03264), EC 2.5.1.6
   H2O + ATP + Selenomethionine ⇌ Phosphate + PPi + Se-Adenosylselenomethionine  (cytosol)

193. dTDP-6-deoxy-L-mannose:NADP+ 4-oxidoreductase (rxn03269), EC 1.1.1.133
   NADPH + H+ + GDP-4-oxo-L-rhamnose → NADP + GDP-L-rhamnose  (cytosol)

194. rxn03282, EC 1.1.1.1
   NAD + 5beta-Cholestane-3alpha,7alpha,26-triol ⇌ NADH + H+ + 3alpha,7alpha-Dihydroxy-5beta-cholestan-26-al  (cytosol)

195. 3alpha,7alpha-Dihydroxy-5beta-cholestan-26-al:NAD+ oxidoreductase (rxn03106), EC 1.2.1.3
   H2O + NAD + 3alpha,7alpha-Dihydroxy-5beta-cholestan-26-al → NADH + 2 H+ + 3alpha,7alpha-Dihydroxy-5beta-cholestanate  (cytosol)

196. Bilirubin beta-diglucuronide glucuronosohydrolase (rxn03387), EC 3.2.1.31
   2 H2O + 4 H+ + Bilirubin-bisglucuronoside → 2 Glucuronate + D-Urobilinogen  (cytosol)

197. Bilirubin beta-diglucuronide glucuronosohydrolase (rxn11641), EC 1.-.-.-, 3.2.1.31
   2 H2O + 6 H+ + Bilirubin-bisglucuronoside + Donor ⇌ 2 Glucuronate + D-Urobilinogen + Oxidized donor  (cytosol)

198. Undecaprenyl-diphospho-N-acetylmuramoyl-(N-acetylglucosamine)- (rxn03409), EC 6.3.1.2
   ATP + NH3 + Undecaprenyl-diphospho-N-acetylmuramoyl--N-acetylglucosamine-L-ala-D-glu-meso-2-6-diaminopimeloyl-D-ala-D-ala → ADP + Phosphate + H+ + Undecaprenyl-diphospho-N-acetylmuramoyl-(N-acetylglucosamine)-L-alanyl-D-glutaminyl-meso-2,6-diaminopimeloyl-D-alanyl-D-alanine  (cytosol)

199. Gal-beta1->3GalNAc-beta1->4Gal-beta1->4Glc-beta1->1'Cer (rxn03462), EC 3.2.1.23
   H2O + GA1 → Galactose + GA2  (cytosol)

200. Mercaptoethanol:cyanide sulfurtransferase (rxn03524), EC 2.8.1.2
   HCN + Thioglycol ⇌ H+ + Ethanol + Thiocyanate  (cytosol)

201. rxn03548, EC 1.1.1.1
   trans-3-Chloro-2-propene-1-ol → 2 H+ + 3-Chloroallyl aldehyde  (cytosol)

202. ADPglucose:sn-glycerol-3-phosphate 2-beta-D-glucosyltransferase (rxn03553), EC 1.2.1.3
   H2O + 3-Chloroallyl aldehyde → 3 H+ + cis-3-Chloroacrylic acid  (cytosol)

203. rxn03549, EC 1.1.1.1
   cis-3-Chloro-2-propene-1-ol → 2 H+ + 3-Chloroallyl aldehyde  (cytosol)

204. trans-hexaprenyltranstransferase (rxn03891), EC 2.5.1.30
   Isopentenyldiphosphate + all-trans-Hexaprenyl diphosphate → PPi + all-trans-Heptaprenyl diphosphate  (cytosol)

205. UDPMurAc(oyl-L-Ala-D-gamma-Glu-L-Lys-D-Ala-D-Ala):undecaprenyl- (rxn03902), EC 2.7.8.13
   Undecaprenylphosphate + UDP-N-acetylmuramoyl-L-alanyl-D-glutamyl-L-lysyl-D-alanyl-D-alanine ⇌ UMP + N-acetylmuramoyl-L-alanyl-D-glutamyl-L-lysyl-D-alanyl-D-alanine-diphosphoundecaprenol  (cytosol)

206. UDP-N-acetylglucosamine-N-acetylmuramyl-(pentapeptide)pyrophosphoryl-undecaprenol N-acetylglucosamine transferase (rxn03405), EC 2.4.1.227
   UDP-N-acetylglucosamine + N-acetylmuramoyl-L-alanyl-D-glutamyl-L-lysyl-D-alanyl-D-alanine-diphosphoundecaprenol ⇌ UDP + Undecaprenyl-diphospho-N-acetylmuramoyl-(N-acetylglucosamine)-L-alanyl-D-glutamyl-L-lysyl-D-alanyl-D-alanine  (cytosol)